One subsystem of AGORA2 Salmonella enterica subsp enterica serovar Newport str CVM 35185, a genome-scale metabolic model of Salmonella enterica subsp enterica serovar Newport str CVM 35185, version 2.01: 24 reactions and 27 genes.

1. Amylomaltase (maltotriose), EC 2.4.1.25
   Maltose + maltotriose => D-glucose + Maltotetraose  (cytosol)
   Genes: SEEN185_RS35320

2. beta-glucosidase (methyl-alpha-D-glucoside), EC 3.2.1.21
   H2O + alpha-Methyl-D-glucoside <=> D-glucose + methanol  (cytosol)
   Genes: SEEN185_RS31975 or WP_000871555.1

3. beta-glucosidase, EC 3.2.1.21
   H2O + beta-Methylglucoside <=> D-glucose + methanol  (cytosol)
   Genes: WP_000871555.1 or SEEN185_RS31975

4. Sucrose:sucrose 1F-beta-D-fructosyltransferase
   2 Sucrose <=> 1F-beta-D-Fructosylsucrose + D-glucose  (cytosol)
   Genes: SEEN185_RS32970 or WP_000191404.1

5. Amylomaltase (maltotetraose), EC 2.4.1.25
   Maltose + Maltotetraose => D-glucose + maltopentaose  (cytosol)
   Genes: SEEN185_RS35320

6. Amylomaltase (maltopentaose), EC 2.4.1.25
   Maltose + maltopentaose => D-glucose + Maltohexaose  (cytosol)
   Genes: SEEN185_RS35320

7. Amylomaltase (maltohexaose), EC 2.4.1.25
   Maltose + Maltohexaose => D-glucose + maltoheptaose  (cytosol)
   Genes: SEEN185_RS35320

8. Maltodextrin phosphorylase (maltoheptaose), EC 2.4.1.1
   maltoheptaose + phosphate <=> D-Glucose 1-phosphate + Maltohexaose  (cytosol)
   Genes: WP_000082258.1 or SEEN185_RS35315

9. 3 phospho D glyceroyl phosphate alpha D glucose 1 phosphate 6 phosphotransferase
   3-Phospho-D-glyceroyl phosphate + D-Glucose 1-phosphate <=> 3-Phospho-D-glycerate + Alpha-D-Glucose 1,6-bisphosphate  (cytosol)
   Genes: SEEN185_RS44205

10. Glucose-1-phosphate cytidylyltransferase (EC 2.7.7.33)
   CTP + D-Glucose 1-phosphate + H+ <=> CDPglucose + Diphosphate  (cytosol)
   Genes: SEEN185_RS27760 or WP_000648783.1

11. Maltodextrin phosphorylase (maltopentaose), EC 2.4.1.1
   maltopentaose + phosphate <=> D-Glucose 1-phosphate + Maltotetraose  (cytosol)
   Genes: WP_000082258.1 or SEEN185_RS35315

12. Maltodextrin phosphorylase (maltohexaose), EC 2.4.1.1
   Maltohexaose + phosphate <=> D-Glucose 1-phosphate + maltopentaose  (cytosol)
   Genes: WP_000082258.1 or SEEN185_RS35315

13. 1,4-beta-D-Glucan glucohydrolase, EC 3.2.1.21
   cellobiose + H2O => 2 D-glucose  (cytosol)
   Genes: WP_000871555.1 or SEEN185_RS31975

14. beta-glucoside kinase, cellobiose kinase
   ATP + cellobiose => 6-Phospho-beta-D-glucosyl-(1,4)-D-glucose + ADP + H+  (cytosol)
   Genes: SEEN185_RS31255 or WP_001257342.1

15. glycogen synthase (ADPGlc), EC 2.4.1.21
   ADP alpha-D-glucoside(2-) => ADP + Glycogen + H+  (cytosol)
   Genes: SEEN185_RS35225

16. glycogen phosphorylase
   Glycogen + phosphate => D-Glucose 1-phosphate  (cytosol)
   Genes: (WP_000082258.1 or SEEN185_RS35315) or (WP_000993424.1 or SEEN185_RS35230)

17. Alpha-Glucosidase, EC 3.2.1.20
   H2O + Maltose => 2 D-glucose  (cytosol)
   Genes: WP_000107282.1 or SEEN185_RS40545

18. maltose-6-phosphate hydrolase, EC 3.2.1.122
   H2O + Maltose 6-phosphate => D-Glucose 6-phosphate + D-glucose  (cytosol)

19. alpha,alpha-trehalose-phosphate synthase (UDP-forming), EC 2.4.1.15
   D-Glucose 6-phosphate + UDPglucose => H+ + alpha,alpha-Trehalose 6-phosphate + UDP  (cytosol)
   Genes: SEEN185_RS28600

20. trehalose-6-phosphate hydrolase, EC 3.2.1.93
   H2O + alpha,alpha-Trehalose 6-phosphate => D-Glucose 6-phosphate + D-glucose  (cytosol)
   Genes: SEEN185_RS36500

21. trehalose-phosphatase, EC 3.1.3.12
   H2O + alpha,alpha-Trehalose 6-phosphate => phosphate + Trehalose  (cytosol)
   Genes: SEEN185_RS28595

22. Alpha, Alpha-Trehalase, EC 3.2.1.28
   H2O + Trehalose => 2 D-glucose  (cytosol)
   Genes: (WP_000612827.1 or WP_000934257.1 or SEEN185_RS39240) or SEEN185_RS34900

23. maltose O-acetyltransferase, EC 2.3.1.79
   Acetyl-CoA + Maltose <=> Acetyl-maltose + CoA  (cytosol)
   Genes: SEEN185_RS40195 or WP_001278792.1

24. UDPglucose Pyrophosphohydrolase, EC 3.6.1.45, 3.6.1.8, 3.6.1.9
   H2O + UDPglucose => D-Glucose 1-phosphate + 2 H+ + UMP  (cytosol)
   Genes: SEEN185_RS40085

Genes: SEEN185_RS35320, WP_000871555.1, SEEN185_RS31975, SEEN185_RS31255, WP_001257342.1, SEEN185_RS44205, SEEN185_RS27760, WP_000648783.1, WP_000082258.1, SEEN185_RS35315, WP_000993424.1, SEEN185_RS35230, SEEN185_RS35225, WP_000107282.1, SEEN185_RS40545, SEEN185_RS40195, WP_001278792.1, SEEN185_RS32970, WP_000191404.1, SEEN185_RS36500, SEEN185_RS28595, SEEN185_RS28600, WP_000612827.1, WP_000934257.1, SEEN185_RS39240, SEEN185_RS34900, SEEN185_RS40085

Subsystem: Starch and sucrose metabolism